Cysteine and methionine metabolism in Streptococcus pyogenes SSI-1
Subsystem of 193567.3 (emmamglass/PATHGENN), a genome-scale metabolic model of Streptococcus pyogenes SSI-1. It holds 17 reactions and 19 genes.
The model file names no subsystems; reactions are grouped by the subsystem or pathway that their identifiers have in BiGG, VMH, KEGG or MetaCyc, so a group may be only a fragment of its pathway.
Gene identifiers with a prefix, such as spy:SPy_1151, appear to be sequence matches in KEGG and can belong to other species.

reaction | equation | compartment | EC | gene rule | PMID
3-Mercaptolactate:NAD+ oxidoreductase | 3-Mercaptolactate + NAD <=> Mercaptopyruvate + NADH + H+ | cytosol | 1.1.1.27 | spy:SPy_1151 | -
3-Mercaptopyruvate:cyanide sulfurtransferase | Sulfite + Mercaptopyruvate <=> Pyruvate + H2S2O3 | cytosol | 2.8.1.2 | frx:F7310_00590 | -
L-Cystine L-Cysteine-Lyase (Deaminating) | L-Cystine + H2O <=> Thiocysteine + NH3 + Pyruvate | cytosol | 4.4.1.1, 4.4.1.8 | fia:NA23_01565 or spi:MGAS10750_Spy0152 | -
5'-methylthioadenosine nucleosidase | 5-Methylthioadenosine + H2O <=> 5-Methylthio-D-ribose + Adenine | cytosol | 3.2.2.16, 3.2.2.9 | spy:SPy_0447 | -
S-Adenosyl-L-homocysteine homocysteinylribohydrolase | H2O + S-Adenosyl-homocysteine <=> S-Ribosylhomocysteine + Adenine | cytosol | 3.2.2.9 | spy:SPy_0447 | -
S-(5-deoxy-D-ribos-5-yl)-L-homocysteine homocysteine-lyase[(4S)-4,5-dihydroxypentan-2,3-dione-forming] | S-Ribosylhomocysteine => N-(3-Oxododecanoyl)homoserine lactone + Homocysteine | cytosol | 4.4.1.21 | spy:SPy_1642 | -
5-Methyltetrahydrofolate:L-homocysteine S-methyltransferase | Homocysteine + 5-Methyltetrahydrofolate <=> L-Methionine + Tetrahydrofolate | cytosol | 2.1.1.13 | daa:AKL17_2636 | -
2-keto-4-methylthiobutyrate transamination | 4-methylthio 2-oxobutyrate + L-Glutamate <=> 2-Oxoglutarate + L-Methionine | cytosol | 2.6.1.5, 2.6.1.57 | mdv:C5Q96_00430 | -
Methionine Adenosyltransferase | H2O + ATP + L-Methionine => Phosphate + PPi + S-Adenosyl-L-methionine + H+ | cytosol | 2.5.1.6 | spg:SpyM3_1034 or spy:SPy_0538 | -
DNA (cytosine-5-)-methyltransferase | DNA cytosine + S-Adenosyl-L-methionine <=> DNA 5-methylcytosine + S-Adenosyl-homocysteine + H+ | cytosol | 2.1.1.37 | ank:AnaeK_3948 or blau:DQQ01_14690 | -
L-methionine:oxidized-thioredoxin S-oxidoreductase | H2O + L-Methionine + trdox <=> L-Methionine S-oxide + trdrd | cytosol | 1.8.4.13, 1.8.4.14 | spf:SpyM50747 | -
Beta-cystathionase | (2R)-2-azaniumyl-4-{[(2R)-2-azaniumyl-2-carboxylatoethyl]sulfanyl}butanoate + H2O => NH3 + Pyruvate + Homocysteine | cytosol | 4.4.1.8 | fia:NA23_01565 or spi:MGAS10750_Spy0152 | -
Serine Acetyltransferase | L-Serine + Acetyl-CoA <=> O-Acetyl-L-serine + CoA | cytosol | 2.3.1.30 | spm:spyM18_2012 or mpl:Mpal_1220 | -
Cysteine Synthase | H2S + O-Acetyl-L-serine => Acetate + L-Cysteine | cytosol | 2.5.1.47, 2.5.1.65 | spg:SpyM3_1363 | -
L-Cysteine Hydrogen-Sulfide-Lyase (Deaminating; Pyruvate-Forming) | L-Cysteine + H2O => H2S + NH3 + Pyruvate + H+ | cytosol | 4.1.99.1, 4.4.1.1, 4.4.1.28 | fia:NA23_01565 or spi:MGAS10750_Spy0152 | -
O-Acetyl-L-Homoserine:Hydrogen Sulfide S-(3-Amino-3-Carboxypropyl)Transferase | O-Acetyl-L-homoserine + H2S => Acetate + Homocysteine | cytosol | 2.5.1.49, 4.2.99.10 | mbry:B1812_01580 | -
L-Serine hydro-lyase (deaminating) | L-Serine <=> Dehydroalanine + H2O | cytosol | 4.3.1.17 | spm:spyM18_2225 or spm:spyM18_2224 | -

Genes: spy:SPy_1151, daa:AKL17_2636, spy:SPy_1642, spy:SPy_0447, fia:NA23_01565, spi:MGAS10750_Spy0152, spm:spyM18_2012, mpl:Mpal_1220, ank:AnaeK_3948, blau:DQQ01_14690, mdv:C5Q96_00430, spg:SpyM3_1034, spy:SPy_0538, mbry:B1812_01580, spg:SpyM3_1363, spm:spyM18_2225, spm:spyM18_2224, spf:SpyM50747, frx:F7310_00590